BiGGr 374923_7: Oxidative Phosphorylation
Organism: Shigella flexneri 1a (genome 374923.7)
52 reactions and 91 genes.

reaction | equation | compartment | EC | gene rule | PMID
G3PD5: glycerol-3-phosphate dehydrogenase (ubiquinone-8) | sn-glycerol 3-phosphate(2-) + ubiquinone-8 → glycerone phosphate(2-) + ubiquinol-8 | cytosol | - | (IEOAGEKA_02061 and IEOAGEKA_02062 and IEOAGEKA_02063) or IEOAGEKA_00861 | -
CRNBTCT: gamma-butyrobetainyl-CoA: carnitine CoA transferase | gamma-butyrobetainyl-CoA(3-) + (R)-carnitine ⇌ (R)-carnitinyl-CoA(3-) + 4-(trimethylammonio)butanoate | cytosol | 2.8.3.21 | IEOAGEKA_04615 | -
CRNCBCT: crotonobetainyl-CoA: carnitine CoA transferase | (R)-carnitine + (E)-4-(trimethylammonio)but-2-enoyl-CoA(3-) ⇌ (R)-carnitinyl-CoA(3-) + (E)-4-(trimethylammonio)but-2-enoate | cytosol | 2.8.3.21 | IEOAGEKA_04615 | -
CRNCDH: Carnityl-CoA dehydratse | (R)-carnitinyl-CoA(3-) ⇌ (E)-4-(trimethylammonio)but-2-enoyl-CoA(3-) + water | cytosol | 4.2.1.149 | IEOAGEKA_04617 | -
CRNCAR: carnitine-CoA racemase | (R)-carnitinyl-CoA(3-) ⇌ (S)-carnitinyl-CoA(3-) | cytosol | 5.1.1 | IEOAGEKA_04617 | -
CTBTCAL2: Crotonobetaine-CoA Ligase | ATP(4-) + coenzyme A(4-) + (E)-4-(trimethylammonio)but-2-enoate → ADP(3-) + (E)-4-(trimethylammonio)but-2-enoyl-CoA(3-) + hydrogenphosphate | cytosol | - | IEOAGEKA_04616 | -
ATPS4rpp: ATP synthase (four protons for one ATP) (periplasm) | ADP(3-) [cytosol] + 4 hydron [periplasm] + hydrogenphosphate [cytosol] ⇌ ATP(4-) [cytosol] + water [cytosol] + 3 hydron [cytosol] | several | 3.6.3.14 | (IEOAGEKA_00470 and (IEOAGEKA_00478 and IEOAGEKA_00476 and IEOAGEKA_00474 and IEOAGEKA_00475 and IEOAGEKA_00477) and (IEOAGEKA_00471 and IEOAGEKA_00473 and IEOAGEKA_00472)) or ((IEOAGEKA_00478 and IEOAGEKA_00476 and IEOAGEKA_00474 and IEOAGEKA_00475 and IEOAGEKA_00477) and (IEOAGEKA_00471 and IEOAGEKA_00473 and IEOAGEKA_00472)) | -
PPK2: polyphosphate kinase | ATP(4-) + diphosphate(3-) → ADP(3-) + triphosphate(4-) | cytosol | - | IEOAGEKA_01821 | -
PPK: polyphosphate kinase | ATP(4-) + hydrogenphosphate → ADP(3-) + diphosphate(3-) | cytosol | - | IEOAGEKA_01821 | -
CRNDCAL2: D-Carnitine-CoA Ligase | ATP(4-) + coenzyme A(4-) + (S)-carnitine → ADP(3-) + (S)-carnitinyl-CoA(3-) + hydrogenphosphate | cytosol | - | IEOAGEKA_04616 | -
CRNCAL2: Carnitine-CoA Ligase | ATP(4-) + coenzyme A(4-) + (R)-carnitine → ADP(3-) + (R)-carnitinyl-CoA(3-) + hydrogenphosphate | cytosol | - | IEOAGEKA_04614 | -
NADH9: NADH dehydrogenase (demethylmenaquinone-8 & 0 protons) | 2-demethylmenaquinone-8 + hydron + NADH(2-) → 2-demethylmenaquinol-8 + NAD(1-) | cytosol | - | IEOAGEKA_03356 or IEOAGEKA_03536 or IEOAGEKA_04607 or IEOAGEKA_00564 | -
TMAOR2: Trimethylamine N-oxide reductase (demethylmenaquinol 8) | 2-demethylmenaquinol-8 + hydron + trimethylamine N-oxide → 2-demethylmenaquinone-8 + water + trimethylammonium | cytosol | - | IEOAGEKA_03704 and IEOAGEKA_03703 and IEOAGEKA_03705 | -
G3PD7: glycerol-3-phosphate dehydrogenase (demethylmenaquinone-8) | 2-demethylmenaquinone-8 + sn-glycerol 3-phosphate(2-) → 2-demethylmenaquinol-8 + glycerone phosphate(2-) | cytosol | 1.1.99.5 | IEOAGEKA_02061 and IEOAGEKA_02062 and IEOAGEKA_02063 | -
DMSOR2: Dimethyl sulfoxide reductase (Demethylmenaquinol 8) | 2-demethylmenaquinol-8 + dimethyl sulfoxide → 2-demethylmenaquinone-8 + dimethyl sulfide + water | cytosol | - | IEOAGEKA_03704 and IEOAGEKA_03703 and IEOAGEKA_03705 | -
NADPHQR4: NADPH Quinone Reductase (2-Demethylmenaquinone-8) | 2-demethylmenaquinone-8 + hydron + NADPH(4-) → 2-demethylmenaquinol-8 + NADP(3-) | cytosol | - | IEOAGEKA_01259 | -
TMAOR2pp: Trimethylamine N-oxide reductase (demethylmenaquinol 8) (periplasm) | 2-demethylmenaquinol-8 [cytosol] + hydron [periplasm] + trimethylamine N-oxide [periplasm] → 2-demethylmenaquinone-8 [cytosol] + water [periplasm] + trimethylammonium [periplasm] | several | - | (IEOAGEKA_03545 and IEOAGEKA_03547) or (IEOAGEKA_02532 and IEOAGEKA_02531) | -
HYD3pp: Hydrogenase (Demethylmenaquinone-8: 2 protons) (periplasm) | 2-demethylmenaquinone-8 [cytosol] + dihydrogen [cytosol] + 2 hydron [cytosol] → 2-demethylmenaquinol-8 [cytosol] + 2 hydron [periplasm] | several | 1.18.99.1 | (IEOAGEKA_03571 and IEOAGEKA_03570 and IEOAGEKA_03572) or (IEOAGEKA_01288 and IEOAGEKA_01285 and IEOAGEKA_01286 and IEOAGEKA_01287) | -
DMSOR2pp: Dimethyl sulfoxide reductase (Demethylmenaquinol 8) (periplasm) | 2-demethylmenaquinol-8 [cytosol] + dimethyl sulfoxide [periplasm] → 2-demethylmenaquinone-8 [cytosol] + dimethyl sulfide [periplasm] + water [periplasm] | several | - | IEOAGEKA_02532 and IEOAGEKA_02531 | -
NADH18pp: NADH dehydrogenase (demethylmenaquinone-8 & 3 protons) (periplasm) | 2-demethylmenaquinone-8 [cytosol] + 4 hydron [cytosol] + NADH(2-) [cytosol] → 2-demethylmenaquinol-8 [cytosol] + 3 hydron [periplasm] + NAD(1-) [cytosol] | several | 1.6.5.3 | IEOAGEKA_02030 and IEOAGEKA_02032 and IEOAGEKA_02025 and IEOAGEKA_02027 and IEOAGEKA_02031 and IEOAGEKA_02021 and IEOAGEKA_02033 and IEOAGEKA_02022 and IEOAGEKA_02026 and IEOAGEKA_02028 and IEOAGEKA_02023 and IEOAGEKA_02029 and IEOAGEKA_02024 | -
THD2pp: NAD(P) transhydrogenase (periplasm) | 2 hydron [periplasm] + NADH(2-) [cytosol] + NADP(3-) [cytosol] → 2 hydron [cytosol] + NAD(1-) [cytosol] + NADPH(4-) [cytosol] | several | 1.6.1.1 | IEOAGEKA_02776 and IEOAGEKA_02775 | -
NADH10: NADH dehydrogenase (menaquinone-8 & 0 protons) | hydron + menaquinone-8 + NADH(2-) → menaquinol-8 + NAD(1-) | cytosol | - | IEOAGEKA_03356 or IEOAGEKA_00564 or IEOAGEKA_04607 or IEOAGEKA_03536 | -
DMSOR1: Dimethyl sulfoxide reductase (Menaquinol 8) | dimethyl sulfoxide + menaquinol-8 → dimethyl sulfide + water + menaquinone-8 | cytosol | - | (IEOAGEKA_02790 and IEOAGEKA_02789 and IEOAGEKA_02791 and IEOAGEKA_02807) or (IEOAGEKA_03704 and IEOAGEKA_03703 and IEOAGEKA_03705) | -
G3PD6: glycerol-3-phosphate dehydrogenase (menaquinone-8) | sn-glycerol 3-phosphate(2-) + menaquinone-8 → glycerone phosphate(2-) + menaquinol-8 | cytosol | - | IEOAGEKA_02061 and IEOAGEKA_02062 and IEOAGEKA_02063 | -
TMAOR1: Trimethylamine N-oxide reductase (menaquinol 8) | hydron + menaquinol-8 + trimethylamine N-oxide → water + menaquinone-8 + trimethylammonium | cytosol | - | (IEOAGEKA_03704 and IEOAGEKA_03703 and IEOAGEKA_03705) or (IEOAGEKA_02790 and IEOAGEKA_02789 and IEOAGEKA_02791 and IEOAGEKA_02807) | -
HYD2pp: Hydrogenase (menaquinone8: 2 protons) (periplasm) | dihydrogen [cytosol] + 2 hydron [cytosol] + menaquinone-8 [cytosol] → 2 hydron [periplasm] + menaquinol-8 [cytosol] | several | - | (IEOAGEKA_03571 and IEOAGEKA_03570 and IEOAGEKA_03572) or (IEOAGEKA_01288 and IEOAGEKA_01285 and IEOAGEKA_01286 and IEOAGEKA_01287) | -
TMAOR1pp: Trimethylamine N-oxide reductase (menaquinol 8) (periplasm) | hydron [periplasm] + menaquinol-8 [cytosol] + trimethylamine N-oxide [periplasm] → water [periplasm] + menaquinone-8 [cytosol] + trimethylammonium [periplasm] | several | - | (IEOAGEKA_03545 and IEOAGEKA_03547) or (IEOAGEKA_02532 and IEOAGEKA_02531) | -
L_LACD3: L-Lactate dehydrogenase (menaquinone) | (S)-lactate + menaquinone-8 → menaquinol-8 + pyruvate | cytosol | 1.1.2.3 | (IEOAGEKA_04381 and IEOAGEKA_04383 and IEOAGEKA_04382) or IEOAGEKA_00657 | -
__Ecoli_panGEMs__NO3R2pp: Nitrate reductase (Menaquinol-8) (periplasm) | 2 hydron [cytosol] + menaquinol-8 [cytosol] + nitrate [cytosol] → water [cytosol] + 2 hydron [periplasm] + menaquinone-8 [cytosol] + nitrite [cytosol] | several | - | IEOAGEKA_03228 and IEOAGEKA_03225 and IEOAGEKA_03226 and IEOAGEKA_03227 | -
NADPHQR3: NADPH Quinone Reductase (Menaquinone-8) | hydron + menaquinone-8 + NADPH(4-) → menaquinol-8 + NADP(3-) | cytosol | - | IEOAGEKA_01259 | -
DMSOR1pp: Dimethyl sulfoxide reductase (Menaquinol 8) (periplasm) | dimethyl sulfoxide [periplasm] + menaquinol-8 [cytosol] → dimethyl sulfide [periplasm] + water [periplasm] + menaquinone-8 [cytosol] | several | - | IEOAGEKA_02532 and IEOAGEKA_02531 | -
NADH17pp: NADH dehydrogenase (menaquinone-8 & 3 protons) (periplasm) | 4 hydron [cytosol] + menaquinone-8 [cytosol] + NADH(2-) [cytosol] → 3 hydron [periplasm] + menaquinol-8 [cytosol] + NAD(1-) [cytosol] | several | 1.6.5.3 | IEOAGEKA_02030 and IEOAGEKA_02032 and IEOAGEKA_02025 and IEOAGEKA_02027 and IEOAGEKA_02031 and IEOAGEKA_02021 and IEOAGEKA_02033 and IEOAGEKA_02022 and IEOAGEKA_02026 and IEOAGEKA_02028 and IEOAGEKA_02023 and IEOAGEKA_02029 and IEOAGEKA_02024 | -
CYTBD2pp: cytochrome oxidase bd (menaquinol-8: 2 protons) (periplasm) | 2 hydron [cytosol] + menaquinol-8 [cytosol] + 0.5 dioxygen [cytosol] → water [cytosol] + 2 hydron [periplasm] + menaquinone-8 [cytosol] | several | - | IEOAGEKA_03566 and IEOAGEKA_03565 | -
FDH5pp: Formate Dehydrogenase (menaquinone-8) (periplasm) | formate [periplasm] + 2 hydron [cytosol] + menaquinone-8 [cytosol] → carbon dioxide [periplasm] + hydron [periplasm] + menaquinol-8 [cytosol] | several | - | (IEOAGEKA_02640 and IEOAGEKA_02643 and IEOAGEKA_02642) or (IEOAGEKA_00300 and IEOAGEKA_00298 and IEOAGEKA_00301) | -
QMO3: quinol monooxygenase (menaquinol 8) | menaquinol-8 + 2 dioxygen → 2 hydron + menaquinone-8 + 2 superoxide | cytosol | - | IEOAGEKA_01258 | -
__Ecoli_panGEMs__TRDR: Thioredoxin reductase (NADPH) | Oxidized thioredoxin + hydron + NADPH(4-) → Reduced thioredoxin + NADP(3-) | cytosol | - | (IEOAGEKA_03712 and IEOAGEKA_00427) or (IEOAGEKA_01718 and IEOAGEKA_03712) | -
NTRIR2x: nitrite Reductase (NADH) | 5 hydron + 3 NADH(2-) + nitrite → 2 water + 3 NAD(1-) + ammonium | cytosol | 1.7.1.15, 1.7.1.4 | IEOAGEKA_00925 and IEOAGEKA_00926 | -
NADTRHD: NAD transhydrogenase | NAD(1-) + NADPH(4-) → NADH(2-) + NADP(3-) | cytosol | 1.6.1.1, 1.6.1.2, 1.6.1.3 | IEOAGEKA_00217 | -
NADH5: NADH dehydrogenase (ubiquinone-8 ) | hydron + NADH(2-) + ubiquinone-8 → NAD(1-) + ubiquinol-8 | cytosol | - | IEOAGEKA_03356 or IEOAGEKA_04607 or IEOAGEKA_00564 or IEOAGEKA_03536 | -
NADH16pp: NADH dehydrogenase (ubiquinone-8 & 3 protons) (periplasm) | 4 hydron [cytosol] + NADH(2-) [cytosol] + ubiquinone-8 [cytosol] → 3 hydron [periplasm] + NAD(1-) [cytosol] + ubiquinol-8 [cytosol] | several | 1.6.5.3 | IEOAGEKA_02030 and IEOAGEKA_02032 and IEOAGEKA_02025 and IEOAGEKA_02027 and IEOAGEKA_02031 and IEOAGEKA_02021 and IEOAGEKA_02033 and IEOAGEKA_02022 and IEOAGEKA_02026 and IEOAGEKA_02028 and IEOAGEKA_02023 and IEOAGEKA_02029 and IEOAGEKA_02024 | -
CYTBDpp: cytochrome oxidase bd (ubiquinol-8: 2 protons) (periplasm) | 2 hydron [cytosol] + 0.5 dioxygen [cytosol] + ubiquinol-8 [cytosol] → water [cytosol] + 2 hydron [periplasm] + ubiquinone-8 [cytosol] | several | - | (IEOAGEKA_03566 and IEOAGEKA_03565) or (IEOAGEKA_04020 and IEOAGEKA_04019 and IEOAGEKA_04021) | -
NADPHQR2: NADPH Quinone Reductase (Ubiquinone-8) | hydron + NADPH(4-) + ubiquinone-8 → NADP(3-) + ubiquinol-8 | cytosol | - | IEOAGEKA_01259 | -
__Ecoli_panGEMs__NO3R1pp: Nitrate reductase (Ubiquinol-8) (periplasm) | 2 hydron [cytosol] + nitrate [cytosol] + ubiquinol-8 [cytosol] → water [cytosol] + 2 hydron [periplasm] + nitrite [cytosol] + ubiquinone-8 [cytosol] | several | - | IEOAGEKA_03228 and IEOAGEKA_03225 and IEOAGEKA_03226 and IEOAGEKA_03227 | -
HYD1pp: hydrogenase (ubiquinone-8: 2 protons) (periplasm) | dihydrogen [cytosol] + 2 hydron [cytosol] + ubiquinone-8 [cytosol] → 2 hydron [periplasm] + ubiquinol-8 [cytosol] | several | - | (IEOAGEKA_03571 and IEOAGEKA_03570 and IEOAGEKA_03572) or (IEOAGEKA_01288 and IEOAGEKA_01285 and IEOAGEKA_01286 and IEOAGEKA_01287) | -
CYTBO3_4pp: cytochrome oxidase bo3 (ubiquinol-8: 4 protons) (periplasm) | 4 hydron [cytosol] + 0.5 dioxygen [cytosol] + ubiquinol-8 [cytosol] → water [cytosol] + 4 hydron [periplasm] + ubiquinone-8 [cytosol] | several | - | IEOAGEKA_04220 | -
FDH4pp: formate dehydrogenase (quinone-8) (periplasm) | formate [periplasm] + 2 hydron [cytosol] + ubiquinone-8 [cytosol] → carbon dioxide [periplasm] + hydron [periplasm] + ubiquinol-8 [cytosol] | several | - | (IEOAGEKA_00300 and IEOAGEKA_00298 and IEOAGEKA_00301) or (IEOAGEKA_02640 and IEOAGEKA_02643 and IEOAGEKA_02642) | -
POX: pyruvate oxidase | water + pyruvate + ubiquinone-8 → acetate + carbon dioxide + ubiquinol-8 | cytosol | - | IEOAGEKA_03732 | -
GLCDpp: Glucose dehydrogenase (ubiquinone-8 as acceptor) (periplasm) | D-glucopyranose [periplasm] + water [periplasm] + ubiquinone-8 [cytosol] → D-gluconate [periplasm] + hydron [periplasm] + ubiquinol-8 [cytosol] | several | - | IEOAGEKA_04529 or IEOAGEKA_03771 | -
L_LACD2: L-Lactate dehydrogenase (ubiquinone) | (S)-lactate + ubiquinone-8 → pyruvate + ubiquinol-8 | cytosol | 1.1.2.3 | (IEOAGEKA_04383 and IEOAGEKA_04381 and IEOAGEKA_04382) or IEOAGEKA_00657 | -
LDH_D2: D-lactate dehydrogenase | (R)-lactate + ubiquinone-8 → pyruvate + ubiquinol-8 | cytosol | - | IEOAGEKA_02180 | -
QMO2: quinol monooxygenase (Ubiquinol-8) | 2 dioxygen + ubiquinol-8 → 2 hydron + 2 superoxide + ubiquinone-8 | cytosol | - | IEOAGEKA_01258 | -
SUCDi: succinate dehydrogenase (irreversible) | ubiquinone-8 + succinate(2-) → fumarate(2-) + ubiquinol-8 | cytosol | - | IEOAGEKA_04008 and IEOAGEKA_04009 and IEOAGEKA_04010 and IEOAGEKA_04011 | -